AGORA2 Escherichia coli KTE1: Histidine metabolism
Organism: Escherichia coli KTE1
17 reactions and 21 genes.

1. ATP phosphoribosyltransferase (ATPPRT), EC 2.4.2.17
   ATP + 5-Phospho-alpha-D-ribose 1-diphosphate => Diphosphate + 1-(5-Phosphoribosyl)-ATP  (cytosol)
   Genes: 1169315.3.3044_1.peg
   MetaNetX MNXR68424

2. phosphoribosyl-ATP pyrophosphatase (PRATPP), EC 3.6.1.31
   H2O + 1-(5-Phosphoribosyl)-ATP => H+ + Diphosphate + 1-(5-Phosphoribosyl)-AMP  (cytosol)
   Genes: 1169315.3.3051_5_4.peg
   MetaNetX MNXR4426

3. phosphoribosyl-AMP cyclohydrolase (PRAMPC), EC 3.5.4.19
   H2O + 1-(5-Phosphoribosyl)-AMP => 1-(5-Phosphoribosyl)-5-[(5-phosphoribosylamino)methylideneamino]imidazole-4-carboxamide  (cytosol)
   Genes: 1169315.3.3051_5_4.peg
   MetaNetX MNXR4424

4. 1-(5-phosphoribosyl)-5-[(5-phosphoribosylamino)methylideneamino)imidazole-4-carboxamide isomerase (PRMICI), EC 5.3.1.16
   1-(5-Phosphoribosyl)-5-[(5-phosphoribosylamino)methylideneamino]imidazole-4-carboxamide <=> 5-[(5-phospho-1-deoxyribulos-1-ylamino)methylideneamino]-1-(5-phosphoribosyl)imidazole-4-carboxamide  (cytosol)
   Genes: 1169315.3.3049_6.peg
   MetaNetX MNXR4439

5. Imidazole-glycerol-3-phosphate synthase (IG3PS), EC 2.4.2.-
   L-glutamine + 5-[(5-phospho-1-deoxyribulos-1-ylamino)methylideneamino]-1-(5-phosphoribosyl)imidazole-4-carboxamide => 5-Amino-1-(5-Phospho-D-ribosyl)imidazole-4-carboxamide + D-erythro-1-(Imidazol-4-yl)glycerol 3-phosphate + L-glutamate + H+  (cytosol)
   Genes: 1169315.3.3048_7.peg
   MetaNetX MNXR31741

6. imidazoleglycerol-phosphate dehydratase (IGPDH), EC 4.2.1.19
   D-erythro-1-(Imidazol-4-yl)glycerol 3-phosphate => H2O + 3-(Imidazol-4-yl)-2-oxopropyl phosphate  (cytosol)
   Genes: 1169315.3.3047_11_8.peg
   MetaNetX MNXR3090

7. Histidinol-phosphate aminotransferase (EC 2.6.1.9) (HSTPTr)
   2-Oxoglutarate + L-Histidinol phosphate <=> L-glutamate + 3-(Imidazol-4-yl)-2-oxopropyl phosphate  (cytosol)
   Genes: 1169315.3.3046_9.peg
   MetaNetX MNXR31722

8. formimidoylglutamase (FGLU), EC 3.5.3.8
   N-Formimidoyl-L-glutamate + H2O + H+ => Formamide + L-glutamate  (cytosol)
   Genes: WAS_RS10450
   MetaNetX MNXR33152

9. histidinol-phosphatase (HISTP), EC 3.1.3.15
   H2O + L-Histidinol phosphate => L-Histidinol + phosphate  (cytosol)
   Genes: 1169315.3.3047_11_8.peg
   MetaNetX MNXR2969

10. histidinol dehydrogenase (HISTD), EC 1.1.1.23
   H2O + L-Histidinol + 2 NAD+ => 3 H+ + L-histidine + 2 NADH  (cytosol)
   Genes: 1169315.3.3045_15.peg
   MetaNetX MNXR2968

11. Histidase (HISD), EC 4.3.1.3
   L-histidine => Ammonium + Urocanate  (cytosol)
   Genes: WP_001316209.1 or WAS_RS0126205
   MetaNetX MNXR83116

12. Histidine Decarboxylase (HISDC), EC 4.1.1.22, 4.1.1.28
   H+ + L-histidine => CO2 + Histamine  (cytosol)
   Genes: WAS_RS10695 or WP_001005579.1
   Rhea 20843; KEGG R01167; MetaNetX MNXR100581

13. L-histidinol:NAD+ oxidoreductase (HISTDOX)
   L-Histidinol + NAD+ <=> H+ + L-Histidinal + NADH  (cytosol)
   Genes: (WP_001376955.1 or WAS_RS20630) or (WAS_RS20630 or WP_001376955.1)
   MetaNetX MNXR58251

14. L-histidinal:NAD+ oxidoreductase (HISTLOX)
   H2O + L-Histidinal + NAD+ => 2 H+ + L-histidine + NADH  (cytosol)
   Genes: (WP_001376955.1 or WAS_RS20630) or (WAS_RS20630 or WP_001376955.1)
   MetaNetX MNXR59227

15. Imidazole Acetaldeyde Dehydrogenase (IMACTD), EC 1.2.1.3
   H2O + imidazole-4-acetaldehyde + NAD+ => 2 H+ + imidazol-4-ylacetate + NADH  (cytosol)
   Genes: WP_000115926.1 or WP_000153502.1 or WP_001075682.1 or WP_001309845.1 or WP_001065562.1
   Rhea 31062; KEGG R04065; MetaNetX MNXR95745

16. iad[c] amidohydrolase (INHINDH), EC 3.5.1.4
   H2O + Indole-3-acetamide => indole-3-acetate + Ammonium  (cytosol)
   Genes: WAS_RS06305
   MetaNetX MNXR81679

17. N-Formyl-L-aspartate amidohydrolase (NFASPAH)
   H2O + N-Formyl-L-aspartate <=> L-aspartate + Formate  (cytosol)
   Genes: WAS_RS22090

Genes: 1169315.3.3044_1.peg, WAS_RS10450, WP_001316209.1, WAS_RS0126205, WAS_RS10695, WP_001005579.1, 1169315.3.3045_15.peg, WP_001376955.1, WAS_RS20630, 1169315.3.3047_11_8.peg, 1169315.3.3046_9.peg, 1169315.3.3048_7.peg, WP_000115926.1, WP_000153502.1, WP_001075682.1, WP_001309845.1, WP_001065562.1, WAS_RS06305, WAS_RS22090, 1169315.3.3051_5_4.peg, 1169315.3.3049_6.peg